1263005.0 (lanl/friendlyNets): molybdenum cofactor biosynthesis
Organism: Firmicutes bacterium CAG:145
4 reactions and 5 genes.
The model file names no subsystems; reactions are grouped by the subsystem or pathway that their identifiers have in BiGG, VMH, KEGG or MetaCyc, so a group may be only a fragment of its pathway.

1. rxn45425_c0, EC 4.1.99.22
   A(H2) + S-Adenosyl-L-methionine + GTP ⇌ 5'-Deoxyadenosine + an oxidized electron carrier + (8S)-3',8-cyclo-7,8-dihydroguanosine 5'-triphosphate + L-Methionine + H+  (cytosol)
   Genes: CDB01943.1

2. rxn45996_c0, EC 4.6.1.17
   H2O + (8S)-3',8-cyclo-7,8-dihydroguanosine 5'-triphosphate ⇌ 8-amino-2,12,12-trihydroxy-4,4a,5a,6,9,10,11,11a,12,12a-decahydro-[1,3,2]dioxaphosphinino[4',5':5,6]pyrano[3,2-g]pteridine 2-oxide + PPi  (cytosol)
   Genes: CDB02150.1

3. ATP:molybdopterin adenylyltransferase, EC 2.7.7.75
   Molybdopterin + ATP ⇌ PPi + 5'-O-{[({[(5aR,8R,9aR)-2-amino-4-oxo-6-sulfanyl-7-sulfido-3,5,5a,8,9a,10-hexahydro-4H-pyrano[3,2-g]pteridin-8-yl]methoxy}phosphinato)oxy]phosphinato}adenosine  (cytosol)
   Genes: CDB02149.1

4. adenylyl-molybdopterin:molybdate molybdate transferase (AMP-forming), EC 2.10.1.1
   Molybdate + 5'-O-{[({[(5aR,8R,9aR)-2-amino-4-oxo-6-sulfanyl-7-sulfido-3,5,5a,8,9a,10-hexahydro-4H-pyrano[3,2-g]pteridin-8-yl]methoxy}phosphinato)oxy]phosphinato}adenosine + H+ → Mo-molybdopterin + H2O + AMP  (cytosol)
   Genes: CDB03530.1 or CDB03528.1